Inorganic polyphosphates metabolism in an organism or community that the file does not name
Subsystem of SRR9220011.asm1 (Gibbons-Lab/2021_microbiome_course_data), a genome-scale metabolic model of an organism or community that the file does not name. It holds 3 reactions and 2 genes.
The model file names no subsystems; reactions are grouped by the subsystem or pathway that their identifiers have in BiGG, VMH, KEGG or MetaCyc, so a group may be only a fragment of its pathway.

reaction | equation | compartment | EC | gene rule | PMID
Inorganic diphosphatase | H2O + Diphosphate => 2 Phosphate + H+ | cytosol | - | k141_223_25 | -
Polyphosphate utilization  GDP dependent | 47 GDP + Polyphosphate 50 => 47 GTP + Inorganic triphosphate | cytosol | - | k141_218_44 | -
Polyphosphate kinase  PolyP synthesis | 47 ATP + Inorganic triphosphate <=> 47 ADP + Polyphosphate 50 | cytosol | - | k141_218_44 | -